A KEGG organism pathway
Organism: Borreliella garinii NMJW1 (Prokaryotes > Bacteria > Spirochaetota > Borreliella)
The steps and any description are KEGG's general ones. This genome's genes are matched to them by orthology.

Interactions and regulation (reference wiring, genes placed by orthology):
- Key: -> activation, -| inhibition, => induced expression, =| repressed expression, --- binding, -+- dissociation, ..> indirect effect, -/- lost interaction, ... state change.
- Orthophosphate is linked to the complex of BgCN_0220 [pstB] + BgCN_0219 [pstA] + BgCN_0218 [pstC] + BgCN_0217 [pstS] (relation type not given)
- Spermidine/Putrescine is linked to the complex of BgCN_0668 [potA] + BgCN_0667 [potB] + BgCN_0666 [potC] + BgCN_0665 [potD] (relation type not given)
- Lipoprotein is linked to the complex of BgCN_0080 [lolD] + BgCN_0079 [lolC_E_F]/BgCN_0081 [lolC_E_F] (relation type not given)
- Lipopolysaccharide is linked to the complex of BgCN_0486 [lptB] + BgCN_0840 [lptG] + BgCN_0839 [lptF] (relation type not given)
- Betaine/Choline/L-Proline is linked to the complex of BgCN_0146 [proV] + BgCN_0145 [proW] + BgCN_0144 [proX] (relation type not given)
- Oligopeptide is linked to the complex of BgCN_0337 [oppF] + BgCN_0336 [oppD] + BgCN_0335 [oppC] + BgCN_0334 [oppB] + BgCN_0333 [oppA]/BgCN_0331 [oppA]/BgCN_0332 [oppA] (relation type not given)
- Adenosine/Inosine/Uridine is linked to the complex of BgCN_0383 [bmpA] group (BgCN_0383 [bmpA], BgCN_0384 [bmpA], BgCN_0388 [bmpA], BgCN_0391 [bmpA], BgCN_0389 [bmpA]) + BgCN_0707 [nupC] + BgCN_0705 [nupA] + BgCN_0706 [nupB] (relation type not given)

Genes:
- BgCN_0665: spermidine/putrescine ABC transporter, binding protein [K11069]
- BgCN_0666: spermidine/putrescine ABC transporter, permease [K11070]
- BgCN_0667: spermidine/putrescine ABC transporter, permease [K11071]
- BgCN_0668: spermidine/putrescine ABC transporter [K11072; EC 7.6.2.11]
- BgCN_0144: glycine betaine, L-proline ABC transporter [K02002]
- BgCN_0145: glycine betaine, L-proline ABC transporter [K02001]
- BgCN_0146: glycine betaine, L-proline ABC transporter [K02000; EC 7.6.2.9]
- BgCN_0383: basic membrane protein B [K07335]
- BgCN_0384: basic membrane protein A [K07335]
- BgCN_0388: basic membrane protein A [K07335]
- BgCN_0391: basic membrane protein D [K07335]
- BgCN_0389: basic membrane protein C [K07335]
- BgCN_0706: ribose/galactose ABC transporter, permease [K23535]
- BgCN_0707: ribose/galactose ABC transporter, permease [K23536]
- BgCN_0705: ribose/galactose ABC transporter, ATP-binding protein [K23537]
- BgCN_0217: phosphate ABC transporter, periplasmic [K02040]
- BgCN_0218: phosphate ABC transporter, permease protein [K02037]
- BgCN_0219: phosphate ABC transporter, permease protein [K02038]
- BgCN_0220: phosphate ABC transporter, ATP-binding protein [K02036; EC 7.3.2.1]
- BgCN_0333: oligopeptide ABC transporter, periplasmic [K15580]
- BgCN_0331: oligopeptide ABC transporter, periplasmic [K15580]
- BgCN_0332: oligopeptide ABC transporter, periplasmic [K15580]
- BgCN_0334: oligopeptide ABC transporter, permease protein [K15581]
- BgCN_0335: oligopeptide ABC transporter, permease protein [K15582]
- BgCN_0336: oligopeptide ABC transporter, ATP-binding protein [K15583]
- BgCN_0337: oligopeptide ABC transporter, ATP-binding protein [K10823]
- BgCN_0079: hypothetical protein [K09808]
- BgCN_0081: hypothetical protein [K09808]
- BgCN_0080: ABC transporter, ATP-binding protein [K09810; EC 7.6.2.-]
- BgCN_0839: hypothetical protein [K07091]
- BgCN_0840: hypothetical protein [K11720]
- BgCN_0486: ABC transporter, ATP-binding protein [K06861; EC 7.5.2.5]

The pathway described above: ABC transporters - Borreliella garinii NMJW1
KEGG pathway bgn02010
Class: Environmental Information Processing > Membrane transport
